The Consensus Genome-Scale Metabolic Model of Yeast (saranicolesousa/S4WC): Glycerolipid metabolism (part 3 of 3)
Organism: Saccharomyces cerevisiae S288C
364 reactions and 29 genes.

228. PE phospholipase A2 (1-16:0, 2-18:1), lipid particle, EC 3.1.1.3
   H2O + phosphatidylethanolamine (1-16:0, 2-18:1) => H+ + oleate + 1-acylglycerophosphoethanolamine (16:0)  (lipid particle)
   Genes: TGL4
   Evidence: PMID 22345606

229. PE phospholipase A2 (1-16:1, 2-16:1), lipid particle, EC 3.1.1.3
   H2O + phosphatidylethanolamine (1-16:1, 2-16:1) => H+ + palmitoleate + 1-acylglycerophosphoethanolamine (16:1)  (lipid particle)
   Genes: TGL4
   Evidence: PMID 22345606

230. lysoPE (1-16:1) oleoyl-CoA acyltransferase, lipid particle, EC 3.1.1.3
   oleoyl-CoA + 1-acylglycerophosphoethanolamine (16:1) => CoA + phosphatidylethanolamine (1-16:1, 2-18:1)  (lipid particle)
   Genes: TGL3
   Evidence: PMID 20016004

231. PE phospholipase A2 (1-16:1, 2-18:1), lipid particle, EC 3.1.1.3
   H2O + phosphatidylethanolamine (1-16:1, 2-18:1) => H+ + oleate + 1-acylglycerophosphoethanolamine (16:1)  (lipid particle)
   Genes: TGL4
   Evidence: PMID 22345606

232. PE phospholipase A2 (1-18:0, 2-16:1), lipid particle, EC 3.1.1.3
   H2O + phosphatidylethanolamine (1-18:0, 2-16:1) => H+ + palmitoleate + 1-acylglycerophosphoethanolamine (18:0)  (lipid particle)
   Genes: TGL4
   Evidence: PMID 22345606

233. lysoPE (1-18:0) oleoyl-CoA acyltransferase, lipid particle, EC 3.1.1.3
   oleoyl-CoA + 1-acylglycerophosphoethanolamine (18:0) => CoA + phosphatidylethanolamine (1-18:0, 2-18:1)  (lipid particle)
   Genes: TGL3
   Evidence: PMID 20016004

234. PE phospholipase A2 (1-18:0, 2-18:1), lipid particle, EC 3.1.1.3
   H2O + phosphatidylethanolamine (1-18:0, 2-18:1) => H+ + oleate + 1-acylglycerophosphoethanolamine (18:0)  (lipid particle)
   Genes: TGL4
   Evidence: PMID 22345606

235. PE phospholipase A2 (1-18:1, 2-16:1), lipid particle, EC 3.1.1.3
   H2O + phosphatidylethanolamine (1-18:1, 2-16:1) => H+ + palmitoleate + 1-acylglycerophosphoethanolamine (18:1)  (lipid particle)
   Genes: TGL4
   Evidence: PMID 22345606

236. lysoPE (1-18:1) oleoyl-CoA acyltransferase, lipid particle, EC 3.1.1.3
   oleoyl-CoA + 1-acylglycerophosphoethanolamine (18:1) => CoA + phosphatidylethanolamine (1-18:1, 2-18:1)  (lipid particle)
   Genes: TGL3
   Evidence: PMID 20016004

237. PE phospholipase A2 (1-18:1, 2-18:1), lipid particle, EC 3.1.1.3
   H2O + phosphatidylethanolamine (1-18:1, 2-18:1) => H+ + oleate + 1-acylglycerophosphoethanolamine (18:1)  (lipid particle)
   Genes: TGL4
   Evidence: PMID 22345606

238. D-Glyceraldehyde:NAD+ oxidoreductase, EC 1.2.1.3
   D-glyceraldehyde + H2O + NAD <=> 2 H+ + NADH + D-Glycerate  (cytoplasm)
   Genes: HFD1
   KEGG R01752; MetaNetX MNXR100310
   Note: added after new annotation (PR #142)

239. Glycerol-2-phosphate phosphohydrolase, EC 3.1.3.19
   H2O + glycerol 2-phosphate(2-) => glycerol + phosphate  (cytoplasm)
   KEGG R01043; MetaNetX MNXR99852
   Note: added after the Biolog update (PR #149); rhea:13105;glycerol 2-phosphate(2-)_P Source

240. glycerol-1-phosphate phosphohydrolase
   H2O + glycerol 1-phosphate => glycerol + phosphate  (cytoplasm)
   Genes: GPP1 or GPP2
   KEGG R08658; MetaNetX MNXR112173
   Note: added after the Biolog update (PR #149); glycerol 1-phosphate_P Source

241. PA phosphatase (1-16:0, 2-16:1), vacuolar membrane, EC 3.1.3.4, 3.1.3.81
   phosphatidate (1-16:0, 2-16:1) + H2O => phosphate + diglyceride (1-16:0, 2-16:1) + 2 H+  (vacuolar membrane)
   Genes: DPP1
   Evidence: PMID 22345606
   Note: model.S(1658,1044) curated (PR #222)

242. PA phosphatase (1-16:0, 2-18:1), vacuolar membrane, EC 3.1.3.4, 3.1.3.81
   H2O + phosphatidate (1-16:0, 2-18:1) => phosphate + diglyceride (1-16:0, 2-18:1) + 2 H+  (vacuolar membrane)
   Genes: DPP1
   Evidence: PMID 22345606
   Note: model.S(1658,1045) curated (PR #222)

243. PA phosphatase (1-16:1, 2-16:1), vacuolar membrane, EC 3.1.3.4, 3.1.3.81
   H2O + phosphatidate (1-16:1, 2-16:1) => phosphate + diglyceride (1-16:1, 2-16:1) + 2 H+  (vacuolar membrane)
   Genes: DPP1
   Evidence: PMID 22345606
   Note: model.S(1658,1046) curated (PR #222)

244. PA phosphatase (1-16:1, 2-18:1), vacuolar membrane, EC 3.1.3.4, 3.1.3.81
   H2O + phosphatidate (1-16:1, 2-18:1) => phosphate + diglyceride (1-16:1, 2-18:1) + 2 H+  (vacuolar membrane)
   Genes: DPP1
   Evidence: PMID 22345606
   Note: model.S(1658,1047) curated (PR #222)

245. PA phosphatase (1-18:0, 2-16:1), vacuolar membrane, EC 3.1.3.4, 3.1.3.81
   H2O + phosphatidate (1-18:0, 2-16:1) => phosphate + diglyceride (1-18:0, 2-16:1) + 2 H+  (vacuolar membrane)
   Genes: DPP1
   Evidence: PMID 22345606
   Note: model.S(1658,1048) curated (PR #222)

246. PA phosphatase (1-18:0, 2-18:1), vacuolar membrane, EC 3.1.3.4, 3.1.3.81
   H2O + phosphatidate (1-18:0, 2-18:1) => phosphate + diglyceride (1-18:0, 2-18:1) + 2 H+  (vacuolar membrane)
   Genes: DPP1
   Evidence: PMID 22345606
   Note: model.S(1658,1049) curated (PR #222)

247. PA phosphatase (1-18:1, 2-16:1), vacuolar membrane, EC 3.1.3.4, 3.1.3.81
   H2O + phosphatidate (1-18:1, 2-16:1) => phosphate + diglyceride (1-18:1, 2-16:1) + 2 H+  (vacuolar membrane)
   Genes: DPP1
   Evidence: PMID 22345606
   Note: model.S(1658,1050) curated (PR #222)

248. PA phosphatase (1-18:1, 2-18:1), vacuolar membrane, EC 3.1.3.4, 3.1.3.81
   H2O + phosphatidate (1-18:1, 2-18:1) => phosphate + diglyceride (1-18:1, 2-18:1) + 2 H+  (vacuolar membrane)
   Genes: DPP1
   Evidence: PMID 22345606
   Note: model.S(1658,1051) curated (PR #222)

249. PA phosphatase (1-16:0, 2-16:1), Golgi membrane, EC 3.1.3.-, 3.1.3.4
   phosphatidate (1-16:0, 2-16:1) + H2O => phosphate + diglyceride (1-16:0, 2-16:1) + 2 H+  (Golgi membrane)
   Genes: LPP1
   Evidence: PMID 22345606
   Note: model.S(1640,1052) curated (PR #222)

250. PA phosphatase (1-16:0, 2-18:1), Golgi membrane, EC 3.1.3.-, 3.1.3.4
   H2O + phosphatidate (1-16:0, 2-18:1) => phosphate + diglyceride (1-16:0, 2-18:1) + 2 H+  (Golgi membrane)
   Genes: LPP1
   Evidence: PMID 22345606
   Note: model.S(1640,1053) curated (PR #222)

251. PA phosphatase (1-16:1, 2-16:1), Golgi membrane, EC 3.1.3.-, 3.1.3.4
   H2O + phosphatidate (1-16:1, 2-16:1) => phosphate + diglyceride (1-16:1, 2-16:1) + 2 H+  (Golgi membrane)
   Genes: LPP1
   Evidence: PMID 22345606
   Note: model.S(1640,1054) curated (PR #222)

252. PA phosphatase (1-16:1, 2-18:1), Golgi membrane, EC 3.1.3.-, 3.1.3.4
   H2O + phosphatidate (1-16:1, 2-18:1) => phosphate + diglyceride (1-16:1, 2-18:1) + 2 H+  (Golgi membrane)
   Genes: LPP1
   Evidence: PMID 22345606
   Note: model.S(1640,1055) curated (PR #222)

253. PA phosphatase (1-18:0, 2-16:1), Golgi membrane, EC 3.1.3.-, 3.1.3.4
   H2O + phosphatidate (1-18:0, 2-16:1) => phosphate + diglyceride (1-18:0, 2-16:1) + 2 H+  (Golgi membrane)
   Genes: LPP1
   Evidence: PMID 22345606
   Note: model.S(1640,1056) curated (PR #222)

254. PA phosphatase (1-18:0, 2-18:1), Golgi membrane, EC 3.1.3.-, 3.1.3.4
   H2O + phosphatidate (1-18:0, 2-18:1) => phosphate + diglyceride (1-18:0, 2-18:1) + 2 H+  (Golgi membrane)
   Genes: LPP1
   Evidence: PMID 22345606
   Note: model.S(1640,1057) curated (PR #222)

255. PA phosphatase (1-18:1, 2-16:1), Golgi membrane, EC 3.1.3.-, 3.1.3.4
   H2O + phosphatidate (1-18:1, 2-16:1) => phosphate + diglyceride (1-18:1, 2-16:1) + 2 H+  (Golgi membrane)
   Genes: LPP1
   Evidence: PMID 22345606
   Note: model.S(1640,1058) curated (PR #222)

256. PA phosphatase (1-18:1, 2-18:1), Golgi membrane, EC 3.1.3.-, 3.1.3.4
   H2O + phosphatidate (1-18:1, 2-18:1) => phosphate + diglyceride (1-18:1, 2-18:1) + 2 H+  (Golgi membrane)
   Genes: LPP1
   Evidence: PMID 22345606
   Note: model.S(1640,1059) curated (PR #222)

257. diacylglycerol acyltransferase (1-16:0, 2-16:1, 3-16:0), lipid particle, EC 2.3.1.20, 2.3.1.22
   palmitoyl-CoA + diglyceride (1-16:0, 2-16:1) => CoA + triglyceride (1-16:0, 2-16:1, 3-16:0)  (lipid particle)
   Genes: DGA1
   Evidence: PMID 22345606

258. TAG lipase (1-16:0, 2-16:1, 3-16:0), lipid particle, EC 3.1.1.-, 3.1.1.3
   triglyceride (1-16:0, 2-16:1, 3-16:0) + H2O => H+ + palmitate + diglyceride (1-16:0, 2-16:1)  (lipid particle)
   Genes: LDH1 or TGL4 or TGL3 or TGL5 or ATG15
   Evidence: PMID 22345606

259. diacylglycerol acyltransferase (1-16:0, 2-16:1, 3-16:1), lipid particle, EC 2.3.1.20, 2.3.1.22
   palmitoleoyl-CoA(4-) + diglyceride (1-16:0, 2-16:1) => CoA + triglyceride (1-16:0, 2-16:1, 3-16:1)  (lipid particle)
   Genes: DGA1
   Evidence: PMID 22345606

260. TAG lipase (1-16:0, 2-16:1, 3-16:1), lipid particle, EC 3.1.1.-, 3.1.1.3
   triglyceride (1-16:0, 2-16:1, 3-16:1) + H2O => H+ + palmitoleate + diglyceride (1-16:0, 2-16:1)  (lipid particle)
   Genes: LDH1 or TGL4 or TGL3 or TGL5
   Evidence: PMID 22345606

261. diacylglycerol acyltransferase (1-16:0, 2-16:1, 3-18:0), lipid particle, EC 2.3.1.20, 2.3.1.22
   stearoyl-CoA + diglyceride (1-16:0, 2-16:1) => CoA + triglyceride (1-16:0, 2-16:1, 3-18:0)  (lipid particle)
   Genes: DGA1
   Evidence: PMID 22345606

262. TAG lipase (1-16:0, 2-16:1, 3-18:0), lipid particle, EC 3.1.1.-, 3.1.1.3
   triglyceride (1-16:0, 2-16:1, 3-18:0) + H2O => H+ + stearate + diglyceride (1-16:0, 2-16:1)  (lipid particle)
   Genes: LDH1 or TGL4 or TGL3 or TGL5
   Evidence: PMID 22345606

263. diacylglycerol acyltransferase (1-16:0, 2-16:1, 3-18:1), lipid particle, EC 2.3.1.20, 2.3.1.22
   oleoyl-CoA + diglyceride (1-16:0, 2-16:1) => CoA + triglyceride (1-16:0, 2-16:1, 3-18:1)  (lipid particle)
   Genes: DGA1
   Evidence: PMID 22345606

264. TAG lipase (1-16:0, 2-16:1, 3-18:1), lipid particle, EC 3.1.1.-, 3.1.1.3
   triglyceride (1-16:0, 2-16:1, 3-18:1) + H2O => H+ + oleate + diglyceride (1-16:0, 2-16:1)  (lipid particle)
   Genes: LDH1 or TGL4 or TGL3 or TGL5
   Evidence: PMID 22345606

265. DAG lipase (1-16:0, 2-16:1), lipid particle, EC 3.1.1.3
   diglyceride (1-16:0, 2-16:1) + H2O => H+ + palmitoleate + 1-monoglyceride (16:0)  (lipid particle)
   Genes: TGL3
   Evidence: PMID 22345606

266. MAG lipase (1-16:0), lipid particle, EC 3.1.1.23
   H2O + 1-monoglyceride (16:0) => H+ + palmitate + glycerol  (lipid particle)
   Genes: YJU3
   Evidence: PMID 22345606

267. diacylglycerol acyltransferase (1-16:0, 2-18:1, 3-16:0), lipid particle, EC 2.3.1.20, 2.3.1.22
   palmitoyl-CoA + diglyceride (1-16:0, 2-18:1) => CoA + triglyceride (1-16:0, 2-18:1, 3-16:0)  (lipid particle)
   Genes: DGA1
   Evidence: PMID 22345606

268. TAG lipase (1-16:0, 2-18:1, 3-16:0), lipid particle, EC 3.1.1.-, 3.1.1.3
   triglyceride (1-16:0, 2-18:1, 3-16:0) + H2O => H+ + palmitate + diglyceride (1-16:0, 2-18:1)  (lipid particle)
   Genes: LDH1 or TGL4 or TGL3 or TGL5
   Evidence: PMID 22345606

269. diacylglycerol acyltransferase (1-16:0, 2-18:1, 3-16:1), lipid particle, EC 2.3.1.20, 2.3.1.22
   palmitoleoyl-CoA(4-) + diglyceride (1-16:0, 2-18:1) => CoA + triglyceride (1-16:0, 2-18:1, 3-16:1)  (lipid particle)
   Genes: DGA1
   Evidence: PMID 22345606

270. TAG lipase (1-16:0, 2-18:1, 3-16:1), lipid particle, EC 3.1.1.-, 3.1.1.3
   triglyceride (1-16:0, 2-18:1, 3-16:1) + H2O => H+ + palmitoleate + diglyceride (1-16:0, 2-18:1)  (lipid particle)
   Genes: LDH1 or TGL4 or TGL3 or TGL5
   Evidence: PMID 22345606

271. diacylglycerol acyltransferase (1-16:0, 2-18:1, 3-18:0), lipid particle, EC 2.3.1.20, 2.3.1.22
   stearoyl-CoA + diglyceride (1-16:0, 2-18:1) => CoA + triglyceride (1-16:0, 2-18:1, 3-18:0)  (lipid particle)
   Genes: DGA1
   Evidence: PMID 22345606

272. TAG lipase (1-16:0, 2-18:1, 3-18:0), lipid particle, EC 3.1.1.-, 3.1.1.3
   triglyceride (1-16:0, 2-18:1, 3-18:0) + H2O => H+ + stearate + diglyceride (1-16:0, 2-18:1)  (lipid particle)
   Genes: LDH1 or TGL4 or TGL3 or TGL5
   Evidence: PMID 22345606

273. diacylglycerol acyltransferase (1-16:0, 2-18:1, 3-18:1), lipid particle, EC 2.3.1.20, 2.3.1.22
   oleoyl-CoA + diglyceride (1-16:0, 2-18:1) => CoA + triglyceride (1-16:0, 2-18:1, 3-18:1)  (lipid particle)
   Genes: DGA1
   Evidence: PMID 22345606

274. TAG lipase (1-16:0, 2-18:1, 3-18:1), lipid particle, EC 3.1.1.-, 3.1.1.3
   triglyceride (1-16:0, 2-18:1, 3-18:1) + H2O => H+ + oleate + diglyceride (1-16:0, 2-18:1)  (lipid particle)
   Genes: LDH1 or TGL4 or TGL3 or TGL5
   Evidence: PMID 22345606

275. DAG lipase (1-16:0, 2-18:1), lipid particle, EC 3.1.1.3
   diglyceride (1-16:0, 2-18:1) + H2O => H+ + oleate + 1-monoglyceride (16:0)  (lipid particle)
   Genes: TGL3
   Evidence: PMID 22345606

276. diacylglycerol acyltransferase (1-16:1, 2-16:1, 3-16:0), lipid particle, EC 2.3.1.20, 2.3.1.22
   palmitoyl-CoA + diglyceride (1-16:1, 2-16:1) => CoA + triglyceride (1-16:1, 2-16:1, 3-16:0)  (lipid particle)
   Genes: DGA1
   Evidence: PMID 22345606

277. TAG lipase (1-16:1, 2-16:1, 3-16:0), lipid particle, EC 3.1.1.-, 3.1.1.3
   triglyceride (1-16:1, 2-16:1, 3-16:0) + H2O => H+ + palmitate + diglyceride (1-16:1, 2-16:1)  (lipid particle)
   Genes: LDH1 or TGL4 or TGL3 or TGL5
   Evidence: PMID 22345606

278. diacylglycerol acyltransferase (1-16:1, 2-16:1, 3-16:1), lipid particle, EC 2.3.1.20, 2.3.1.22
   palmitoleoyl-CoA(4-) + diglyceride (1-16:1, 2-16:1) => CoA + triglyceride (1-16:1, 2-16:1, 3-16:1)  (lipid particle)
   Genes: DGA1
   Evidence: PMID 22345606

279. TAG lipase (1-16:1, 2-16:1, 3-16:1), lipid particle, EC 3.1.1.-, 3.1.1.3
   triglyceride (1-16:1, 2-16:1, 3-16:1) + H2O => H+ + palmitoleate + diglyceride (1-16:1, 2-16:1)  (lipid particle)
   Genes: LDH1 or TGL4 or TGL3 or TGL5
   Evidence: PMID 22345606

280. diacylglycerol acyltransferase (1-16:1, 2-16:1, 3-18:0), lipid particle, EC 2.3.1.20, 2.3.1.22
   stearoyl-CoA + diglyceride (1-16:1, 2-16:1) => CoA + triglyceride (1-16:1, 2-16:1, 3-18:0)  (lipid particle)
   Genes: DGA1
   Evidence: PMID 22345606

281. TAG lipase (1-16:1, 2-16:1, 3-18:0), lipid particle, EC 3.1.1.-, 3.1.1.3
   triglyceride (1-16:1, 2-16:1, 3-18:0) + H2O => H+ + stearate + diglyceride (1-16:1, 2-16:1)  (lipid particle)
   Genes: LDH1 or TGL4 or TGL3 or TGL5
   Evidence: PMID 22345606

282. diacylglycerol acyltransferase (1-16:1, 2-16:1, 3-18:1), lipid particle, EC 2.3.1.20, 2.3.1.22
   oleoyl-CoA + diglyceride (1-16:1, 2-16:1) => CoA + triglyceride (1-16:1, 2-16:1, 3-18:1)  (lipid particle)
   Genes: DGA1
   Evidence: PMID 22345606

283. TAG lipase (1-16:1, 2-16:1, 3-18:1), lipid particle, EC 3.1.1.-, 3.1.1.3
   triglyceride (1-16:1, 2-16:1, 3-18:1) + H2O => H+ + oleate + diglyceride (1-16:1, 2-16:1)  (lipid particle)
   Genes: LDH1 or TGL4 or TGL3 or TGL5
   Evidence: PMID 22345606

284. DAG lipase (1-16:1, 2-16:1), lipid particle, EC 3.1.1.3
   diglyceride (1-16:1, 2-16:1) + H2O => H+ + palmitoleate + 1-monoglyceride (16:1)  (lipid particle)
   Genes: ATG15 or TGL3
   Evidence: PMID 22345606

285. MAG lipase (1-16:1), lipid particle, EC 3.1.1.23
   H2O + 1-monoglyceride (16:1) => H+ + palmitoleate + glycerol  (lipid particle)
   Genes: YJU3
   Evidence: PMID 22345606

286. diacylglycerol acyltransferase (1-16:1, 2-18:1, 3-16:0), lipid particle, EC 2.3.1.20, 2.3.1.22
   palmitoyl-CoA + diglyceride (1-16:1, 2-18:1) => CoA + triglyceride (1-16:1, 2-18:1, 3-16:0)  (lipid particle)
   Genes: DGA1
   Evidence: PMID 22345606

287. TAG lipase (1-16:1, 2-18:1, 3-16:0), lipid particle, EC 3.1.1.-, 3.1.1.3
   triglyceride (1-16:1, 2-18:1, 3-16:0) + H2O => H+ + palmitate + diglyceride (1-16:1, 2-18:1)  (lipid particle)
   Genes: LDH1 or TGL4 or TGL3 or TGL5
   Evidence: PMID 22345606

288. diacylglycerol acyltransferase (1-16:1, 2-18:1, 3-16:1), lipid particle, EC 2.3.1.20, 2.3.1.22
   palmitoleoyl-CoA(4-) + diglyceride (1-16:1, 2-18:1) => CoA + triglyceride (1-16:1, 2-18:1, 3-16:1)  (lipid particle)
   Genes: DGA1
   Evidence: PMID 22345606

289. TAG lipase (1-16:1, 2-18:1, 3-16:1), lipid particle, EC 3.1.1.-, 3.1.1.3
   triglyceride (1-16:1, 2-18:1, 3-16:1) + H2O => H+ + palmitoleate + diglyceride (1-16:1, 2-18:1)  (lipid particle)
   Genes: LDH1 or TGL4 or TGL3 or TGL5
   Evidence: PMID 22345606

290. diacylglycerol acyltransferase (1-16:1, 2-18:1, 3-18:0), lipid particle, EC 2.3.1.20, 2.3.1.22
   stearoyl-CoA + diglyceride (1-16:1, 2-18:1) => CoA + triglyceride (1-16:1, 2-18:1, 3-18:0)  (lipid particle)
   Genes: DGA1
   Evidence: PMID 22345606

291. TAG lipase (1-16:1, 2-18:1, 3-18:0), lipid particle, EC 3.1.1.-, 3.1.1.3
   triglyceride (1-16:1, 2-18:1, 3-18:0) + H2O => H+ + stearate + diglyceride (1-16:1, 2-18:1)  (lipid particle)
   Genes: LDH1 or TGL4 or TGL3 or TGL5
   Evidence: PMID 22345606

292. diacylglycerol acyltransferase (1-16:1, 2-18:1, 3-18:1), lipid particle, EC 2.3.1.20, 2.3.1.22
   oleoyl-CoA + diglyceride (1-16:1, 2-18:1) => CoA + triglyceride (1-16:1, 2-18:1, 3-18:1)  (lipid particle)
   Genes: DGA1
   Evidence: PMID 22345606

293. TAG lipase (1-16:1, 2-18:1, 3-18:1), lipid particle, EC 3.1.1.-, 3.1.1.3
   triglyceride (1-16:1, 2-18:1, 3-18:1) + H2O => H+ + oleate + diglyceride (1-16:1, 2-18:1)  (lipid particle)
   Genes: LDH1 or TGL4 or TGL3 or TGL5
   Evidence: PMID 22345606

294. DAG lipase (1-16:1, 2-18:1), lipid particle, EC 3.1.1.3
   diglyceride (1-16:1, 2-18:1) + H2O => H+ + oleate + 1-monoglyceride (16:1)  (lipid particle)
   Genes: TGL3
   Evidence: PMID 22345606

295. diacylglycerol acyltransferase (1-18:0, 2-16:1, 3-16:0), lipid particle, EC 2.3.1.20, 2.3.1.22
   palmitoyl-CoA + diglyceride (1-18:0, 2-16:1) => CoA + triglyceride (1-18:0, 2-16:1, 3-16:0)  (lipid particle)
   Genes: DGA1
   Evidence: PMID 22345606

296. TAG lipase (1-18:0, 2-16:1, 3-16:0), lipid particle, EC 3.1.1.-, 3.1.1.3
   triglyceride (1-18:0, 2-16:1, 3-16:0) + H2O => H+ + palmitate + diglyceride (1-18:0, 2-16:1)  (lipid particle)
   Genes: LDH1 or TGL4 or TGL3 or TGL5
   Evidence: PMID 22345606

297. diacylglycerol acyltransferase (1-18:0, 2-16:1, 3-16:1), lipid particle, EC 2.3.1.20, 2.3.1.22
   palmitoleoyl-CoA(4-) + diglyceride (1-18:0, 2-16:1) => CoA + triglyceride (1-18:0, 2-16:1, 3-16:1)  (lipid particle)
   Genes: DGA1
   Evidence: PMID 22345606

298. TAG lipase (1-18:0, 2-16:1, 3-16:1), lipid particle, EC 3.1.1.-, 3.1.1.3
   triglyceride (1-18:0, 2-16:1, 3-16:1) + H2O => H+ + palmitoleate + diglyceride (1-18:0, 2-16:1)  (lipid particle)
   Genes: LDH1 or TGL4 or TGL3 or TGL5
   Evidence: PMID 22345606

299. diacylglycerol acyltransferase (1-18:0, 2-16:1, 3-18:0), lipid particle, EC 2.3.1.20, 2.3.1.22
   stearoyl-CoA + diglyceride (1-18:0, 2-16:1) => CoA + triglyceride (1-18:0, 2-16:1, 3-18:0)  (lipid particle)
   Genes: DGA1
   Evidence: PMID 22345606

300. TAG lipase (1-18:0, 2-16:1, 3-18:0), lipid particle, EC 3.1.1.-, 3.1.1.3
   triglyceride (1-18:0, 2-16:1, 3-18:0) + H2O => H+ + stearate + diglyceride (1-18:0, 2-16:1)  (lipid particle)
   Genes: LDH1 or TGL4 or TGL3 or TGL5
   Evidence: PMID 22345606

301. diacylglycerol acyltransferase (1-18:0, 2-16:1, 3-18:1), lipid particle, EC 2.3.1.20, 2.3.1.22
   oleoyl-CoA + diglyceride (1-18:0, 2-16:1) => CoA + triglyceride (1-18:0, 2-16:1, 3-18:1)  (lipid particle)
   Genes: DGA1
   Evidence: PMID 22345606

302. TAG lipase (1-18:0, 2-16:1, 3-18:1), lipid particle, EC 3.1.1.-, 3.1.1.3
   triglyceride (1-18:0, 2-16:1, 3-18:1) + H2O => H+ + oleate + diglyceride (1-18:0, 2-16:1)  (lipid particle)
   Genes: LDH1 or TGL4 or TGL3 or TGL5
   Evidence: PMID 22345606

303. DAG lipase (1-18:0, 2-16:1), lipid particle, EC 3.1.1.3
   diglyceride (1-18:0, 2-16:1) + H2O => H+ + palmitoleate + 1-monoglyceride (18:0)  (lipid particle)
   Genes: TGL3
   Evidence: PMID 22345606

304. MAG lipase (1-18:0), lipid particle, EC 3.1.1.23
   H2O + 1-monoglyceride (18:0) => H+ + stearate + glycerol  (lipid particle)
   Genes: YJU3
   Evidence: PMID 22345606

305. diacylglycerol acyltransferase (1-18:0, 2-18:1, 3-16:0), lipid particle, EC 2.3.1.20, 2.3.1.22
   palmitoyl-CoA + diglyceride (1-18:0, 2-18:1) => CoA + triglyceride (1-18:0, 2-18:1, 3-16:0)  (lipid particle)
   Genes: DGA1
   Evidence: PMID 22345606

306. TAG lipase (1-18:0, 2-18:1, 3-16:0), lipid particle, EC 3.1.1.-, 3.1.1.3
   triglyceride (1-18:0, 2-18:1, 3-16:0) + H2O => H+ + palmitate + diglyceride (1-18:0, 2-18:1)  (lipid particle)
   Genes: LDH1 or TGL4 or TGL3 or TGL5
   Evidence: PMID 22345606

307. diacylglycerol acyltransferase (1-18:0, 2-18:1, 3-16:1), lipid particle, EC 2.3.1.20, 2.3.1.22
   palmitoleoyl-CoA(4-) + diglyceride (1-18:0, 2-18:1) => CoA + triglyceride (1-18:0, 2-18:1, 3-16:1)  (lipid particle)
   Genes: DGA1
   Evidence: PMID 22345606

308. TAG lipase (1-18:0, 2-18:1, 3-16:1), lipid particle, EC 3.1.1.-, 3.1.1.3
   triglyceride (1-18:0, 2-18:1, 3-16:1) + H2O => H+ + palmitoleate + diglyceride (1-18:0, 2-18:1)  (lipid particle)
   Genes: LDH1 or TGL4 or TGL3 or TGL5
   Evidence: PMID 22345606

309. diacylglycerol acyltransferase (1-18:0, 2-18:1, 3-18:0), lipid particle, EC 2.3.1.20, 2.3.1.22
   stearoyl-CoA + diglyceride (1-18:0, 2-18:1) => CoA + triglyceride (1-18:0, 2-18:1, 3-18:0)  (lipid particle)
   Genes: DGA1
   Evidence: PMID 22345606

310. TAG lipase (1-18:0, 2-18:1, 3-18:0), lipid particle, EC 3.1.1.-, 3.1.1.3
   triglyceride (1-18:0, 2-18:1, 3-18:0) + H2O => H+ + stearate + diglyceride (1-18:0, 2-18:1)  (lipid particle)
   Genes: LDH1 or TGL4 or TGL3 or TGL5
   Evidence: PMID 22345606

311. diacylglycerol acyltransferase (1-18:0, 2-18:1, 3-18:1), lipid particle, EC 2.3.1.20, 2.3.1.22
   oleoyl-CoA + diglyceride (1-18:0, 2-18:1) => CoA + triglyceride (1-18:0, 2-18:1, 3-18:1)  (lipid particle)
   Genes: DGA1
   Evidence: PMID 22345606

312. TAG lipase (1-18:0, 2-18:1, 3-18:1), lipid particle, EC 3.1.1.-, 3.1.1.3
   triglyceride (1-18:0, 2-18:1, 3-18:1) + H2O => H+ + oleate + diglyceride (1-18:0, 2-18:1)  (lipid particle)
   Genes: LDH1 or TGL4 or TGL3 or TGL5
   Evidence: PMID 22345606

313. DAG lipase (1-18:0, 2-18:1), lipid particle, EC 3.1.1.3
   diglyceride (1-18:0, 2-18:1) + H2O => H+ + oleate + 1-monoglyceride (18:0)  (lipid particle)
   Genes: TGL3
   Evidence: PMID 22345606

314. diacylglycerol acyltransferase (1-18:1, 2-16:1, 3-16:0), lipid particle, EC 2.3.1.20, 2.3.1.22
   palmitoyl-CoA + diglyceride (1-18:1, 2-16:1) => CoA + triglyceride (1-18:1, 2-16:1, 3-16:0)  (lipid particle)
   Genes: DGA1
   Evidence: PMID 22345606

315. TAG lipase (1-18:1, 2-16:1, 3-16:0), lipid particle, EC 3.1.1.-, 3.1.1.3
   triglyceride (1-18:1, 2-16:1, 3-16:0) + H2O => H+ + palmitate + diglyceride (1-18:1, 2-16:1)  (lipid particle)
   Genes: LDH1 or TGL4 or TGL3 or TGL5
   Evidence: PMID 22345606

316. diacylglycerol acyltransferase (1-18:1, 2-16:1, 3-16:1), lipid particle, EC 2.3.1.20, 2.3.1.22
   palmitoleoyl-CoA(4-) + diglyceride (1-18:1, 2-16:1) => CoA + triglyceride (1-18:1, 2-16:1, 3-16:1)  (lipid particle)
   Genes: DGA1
   Evidence: PMID 22345606

317. TAG lipase (1-18:1, 2-16:1, 3-16:1), lipid particle, EC 3.1.1.-, 3.1.1.3
   triglyceride (1-18:1, 2-16:1, 3-16:1) + H2O => H+ + palmitoleate + diglyceride (1-18:1, 2-16:1)  (lipid particle)
   Genes: LDH1 or TGL4 or TGL3 or TGL5
   Evidence: PMID 22345606

318. diacylglycerol acyltransferase (1-18:1, 2-16:1, 3-18:0), lipid particle, EC 2.3.1.20, 2.3.1.22
   stearoyl-CoA + diglyceride (1-18:1, 2-16:1) => CoA + triglyceride (1-18:1, 2-16:1, 3-18:0)  (lipid particle)
   Genes: DGA1
   Evidence: PMID 22345606

319. TAG lipase (1-18:1, 2-16:1, 3-18:0), lipid particle, EC 3.1.1.-, 3.1.1.3
   triglyceride (1-18:1, 2-16:1, 3-18:0) + H2O => H+ + stearate + diglyceride (1-18:1, 2-16:1)  (lipid particle)
   Genes: LDH1 or TGL4 or TGL3 or TGL5
   Evidence: PMID 22345606

320. diacylglycerol acyltransferase (1-18:1, 2-16:1, 3-18:1), lipid particle, EC 2.3.1.20, 2.3.1.22
   oleoyl-CoA + diglyceride (1-18:1, 2-16:1) => CoA + triglyceride (1-18:1, 2-16:1, 3-18:1)  (lipid particle)
   Genes: DGA1
   Evidence: PMID 22345606

321. TAG lipase (1-18:1, 2-16:1, 3-18:1), lipid particle, EC 3.1.1.-, 3.1.1.3
   triglyceride (1-18:1, 2-16:1, 3-18:1) + H2O => H+ + oleate + diglyceride (1-18:1, 2-16:1)  (lipid particle)
   Genes: LDH1 or TGL4 or TGL3 or TGL5
   Evidence: PMID 22345606

322. DAG lipase (1-18:1, 2-16:1), lipid particle, EC 3.1.1.3
   diglyceride (1-18:1, 2-16:1) + H2O => H+ + palmitoleate + 1-monoglyceride (18:1)  (lipid particle)
   Genes: TGL3
   Evidence: PMID 22345606

323. MAG lipase (1-18:1), lipid particle, EC 3.1.1.23
   H2O + 1-monoglyceride (18:1) => H+ + oleate + glycerol  (lipid particle)
   Genes: YJU3
   Evidence: PMID 22345606

324. diacylglycerol acyltransferase (1-18:1, 2-18:1, 3-16:0), lipid particle, EC 2.3.1.20, 2.3.1.22
   palmitoyl-CoA + diglyceride (1-18:1, 2-18:1) => CoA + triglyceride (1-18:1, 2-18:1, 3-16:0)  (lipid particle)
   Genes: DGA1
   Evidence: PMID 22345606

325. TAG lipase (1-18:1, 2-18:1, 3-16:0), lipid particle, EC 3.1.1.-, 3.1.1.3
   triglyceride (1-18:1, 2-18:1, 3-16:0) + H2O => H+ + palmitate + diglyceride (1-18:1, 2-18:1)  (lipid particle)
   Genes: LDH1 or TGL4 or TGL3 or TGL5
   Evidence: PMID 22345606

326. diacylglycerol acyltransferase (1-18:1, 2-18:1, 3-16:1), lipid particle, EC 2.3.1.20, 2.3.1.22
   palmitoleoyl-CoA(4-) + diglyceride (1-18:1, 2-18:1) => CoA + triglyceride (1-18:1, 2-18:1, 3-16:1)  (lipid particle)
   Genes: DGA1
   Evidence: PMID 22345606

327. TAG lipase (1-18:1, 2-18:1, 3-16:1), lipid particle, EC 3.1.1.-, 3.1.1.3
   triglyceride (1-18:1, 2-18:1, 3-16:1) + H2O => H+ + palmitoleate + diglyceride (1-18:1, 2-18:1)  (lipid particle)
   Genes: LDH1 or TGL4 or TGL3 or TGL5
   Evidence: PMID 22345606

328. diacylglycerol acyltransferase (1-18:1, 2-18:1, 3-18:0), lipid particle, EC 2.3.1.20, 2.3.1.22
   stearoyl-CoA + diglyceride (1-18:1, 2-18:1) => CoA + triglyceride (1-18:1, 2-18:1, 3-18:0)  (lipid particle)
   Genes: DGA1
   Evidence: PMID 22345606

329. TAG lipase (1-18:1, 2-18:1, 3-18:0), lipid particle, EC 3.1.1.-, 3.1.1.3
   triglyceride (1-18:1, 2-18:1, 3-18:0) + H2O => H+ + stearate + diglyceride (1-18:1, 2-18:1)  (lipid particle)
   Genes: LDH1 or TGL4 or TGL3 or TGL5
   Evidence: PMID 22345606

330. diacylglycerol acyltransferase (1-18:1, 2-18:1, 3-18:1), lipid particle, EC 2.3.1.20, 2.3.1.22
   oleoyl-CoA + diglyceride (1-18:1, 2-18:1) => CoA + triglyceride (1-18:1, 2-18:1, 3-18:1)  (lipid particle)
   Genes: DGA1
   Evidence: PMID 22345606

331. TAG lipase (1-18:1, 2-18:1, 3-18:1), lipid particle, EC 3.1.1.-, 3.1.1.3
   triglyceride (1-18:1, 2-18:1, 3-18:1) + H2O => H+ + oleate + diglyceride (1-18:1, 2-18:1)  (lipid particle)
   Genes: LDH1 or TGL4 or TGL3 or TGL5
   Evidence: PMID 22345606

332. DAG lipase (1-18:1, 2-18:1), lipid particle, EC 3.1.1.3
   diglyceride (1-18:1, 2-18:1) + H2O => H+ + oleate + 1-monoglyceride (18:1)  (lipid particle)
   Genes: TGL3
   Evidence: PMID 22345606

333. DGPP phosphatase (1-16:0, 2-16:1), vacuolar membrane, EC 3.1.3.4, 3.1.3.81
   H2O + 1,2-diacylglycerol 3-diphosphate (1-16:0, 2-16:1) => phosphatidate (1-16:0, 2-16:1) + phosphate + 2 H+  (vacuolar membrane)
   Genes: DPP1
   Evidence: PMID 22345606
   Note: model.S(1658,1898) curated (PR #222)

334. PA kinase (1-16:0, 2-16:1), vacuolar membrane
   phosphatidate (1-16:0, 2-16:1) + H+ + ATP <=> ADP + 1,2-diacylglycerol 3-diphosphate (1-16:0, 2-16:1)  (vacuolar membrane)
   Note: model.S(1658,2942) curated (PR #222)

335. DGPP phosphatase (1-16:1, 2-16:1), vacuolar membrane, EC 3.1.3.4, 3.1.3.81
   H2O + 1,2-diacylglycerol 3-diphosphate (1-16:1, 2-16:1) => phosphate + phosphatidate (1-16:1, 2-16:1) + 2 H+  (vacuolar membrane)
   Genes: DPP1
   Evidence: PMID 22345606
   Note: model.S(1658,1899) curated (PR #222)

336. PA kinase (1-16:1, 2-16:1), vacuolar membrane
   phosphatidate (1-16:1, 2-16:1) + H+ + ATP <=> ADP + 1,2-diacylglycerol 3-diphosphate (1-16:1, 2-16:1)  (vacuolar membrane)
   Note: model.S(1658,2943) curated (PR #222)

337. DGPP phosphatase (1-18:0, 2-16:1), vacuolar membrane, EC 3.1.3.4, 3.1.3.81
   H2O + 1,2-diacylglycerol 3-diphosphate (1-18:0, 2-16:1) => phosphate + phosphatidate (1-18:0, 2-16:1) + 2 H+  (vacuolar membrane)
   Genes: DPP1
   Evidence: PMID 22345606
   Note: model.S(1658,1900) curated (PR #222)

338. PA kinase (1-18:0, 2-16:1), vacuolar membrane
   phosphatidate (1-18:0, 2-16:1) + H+ + ATP <=> ADP + 1,2-diacylglycerol 3-diphosphate (1-18:0, 2-16:1)  (vacuolar membrane)
   Note: model.S(1658,2944) curated (PR #222)

339. DGPP phosphatase (1-18:1, 2-16:1), vacuolar membrane, EC 3.1.3.4, 3.1.3.81
   H2O + 1,2-diacylglycerol 3-diphosphate (1-18:1, 2-16:1) => phosphate + phosphatidate (1-18:1, 2-16:1) + 2 H+  (vacuolar membrane)
   Genes: DPP1
   Evidence: PMID 22345606
   Note: model.S(1658,1901) curated (PR #222)

340. PA kinase (1-18:1, 2-16:1), vacuolar membrane
   phosphatidate (1-18:1, 2-16:1) + H+ + ATP <=> ADP + 1,2-diacylglycerol 3-diphosphate (1-18:1, 2-16:1)  (vacuolar membrane)
   Note: model.S(1658,2945) curated (PR #222)

341. DGPP phosphatase (1-16:0, 2-18:1), vacuolar membrane, EC 3.1.3.4, 3.1.3.81
   H2O + 1,2-diacylglycerol 3-diphosphate (1-16:0, 2-18:1) => phosphate + phosphatidate (1-16:0, 2-18:1) + 2 H+  (vacuolar membrane)
   Genes: DPP1
   Evidence: PMID 22345606
   Note: model.S(1658,1902) curated (PR #222)

342. PA kinase (1-16:0, 2-18:1), vacuolar membrane
   phosphatidate (1-16:0, 2-18:1) + H+ + ATP <=> ADP + 1,2-diacylglycerol 3-diphosphate (1-16:0, 2-18:1)  (vacuolar membrane)
   Note: model.S(1658,2946) curated (PR #222)

343. DGPP phosphatase (1-16:1, 2-18:1), vacuolar membrane, EC 3.1.3.4, 3.1.3.81
   H2O + 1,2-diacylglycerol 3-diphosphate (1-16:1, 2-18:1) => phosphate + phosphatidate (1-16:1, 2-18:1) + 2 H+  (vacuolar membrane)
   Genes: DPP1
   Evidence: PMID 22345606
   Note: model.S(1658,1903) curated (PR #222)

344. PA kinase (1-16:1, 2-18:1), vacuolar membrane
   phosphatidate (1-16:1, 2-18:1) + H+ + ATP <=> ADP + 1,2-diacylglycerol 3-diphosphate (1-16:1, 2-18:1)  (vacuolar membrane)
   Note: model.S(1658,2947) curated (PR #222)

345. DGPP phosphatase (1-18:0, 2-18:1), vacuolar membrane, EC 3.1.3.4, 3.1.3.81
   H2O + 1,2-diacylglycerol 3-diphosphate (1-18:0, 2-18:1) => phosphate + phosphatidate (1-18:0, 2-18:1) + 2 H+  (vacuolar membrane)
   Genes: DPP1
   Evidence: PMID 22345606
   Note: model.S(1658,1904) curated (PR #222)

346. PA kinase (1-18:0, 2-18:1), vacuolar membrane
   phosphatidate (1-18:0, 2-18:1) + H+ + ATP <=> ADP + 1,2-diacylglycerol 3-diphosphate (1-18:0, 2-18:1)  (vacuolar membrane)
   Note: model.S(1658,2948) curated (PR #222)

347. DGPP phosphatase (1-18:1, 2-18:1), vacuolar membrane, EC 3.1.3.4, 3.1.3.81
   H2O + 1,2-diacylglycerol 3-diphosphate (1-18:1, 2-18:1) => phosphate + phosphatidate (1-18:1, 2-18:1) + 2 H+  (vacuolar membrane)
   Genes: DPP1
   Evidence: PMID 22345606
   Note: model.S(1658,1905) curated (PR #222)

348. PA kinase (1-18:1, 2-18:1), vacuolar membrane
   phosphatidate (1-18:1, 2-18:1) + H+ + ATP <=> ADP + 1,2-diacylglycerol 3-diphosphate (1-18:1, 2-18:1)  (vacuolar membrane)
   Note: model.S(1658,2949) curated (PR #222)

349. DGPP phosphatase (1-16:0, 2-16:1), Golgi membrane, EC 3.1.3.-, 3.1.3.4
   H2O + 1,2-diacylglycerol 3-diphosphate (1-16:0, 2-16:1) => phosphatidate (1-16:0, 2-16:1) + phosphate + 2 H+  (Golgi membrane)
   Genes: LPP1
   Evidence: PMID 22345606
   Note: model.S(1640,1906) curated (PR #222)

350. PA kinase (1-16:0, 2-16:1), Golgi membrane
   phosphatidate (1-16:0, 2-16:1) + H+ + ATP <=> ADP + 1,2-diacylglycerol 3-diphosphate (1-16:0, 2-16:1)  (Golgi membrane)
   Note: model.S(1640,2934) curated (PR #222)

351. DGPP phosphatase (1-16:1, 2-16:1), Golgi membrane, EC 3.1.3.-, 3.1.3.4
   H2O + 1,2-diacylglycerol 3-diphosphate (1-16:1, 2-16:1) => phosphate + phosphatidate (1-16:1, 2-16:1) + 2 H+  (Golgi membrane)
   Genes: LPP1
   Evidence: PMID 22345606
   Note: model.S(1640,1907) curated (PR #222)

352. PA kinase (1-16:1, 2-16:1), Golgi membrane
   phosphatidate (1-16:1, 2-16:1) + H+ + ATP <=> ADP + 1,2-diacylglycerol 3-diphosphate (1-16:1, 2-16:1)  (Golgi membrane)
   Note: model.S(1640,2935) curated (PR #222)

353. DGPP phosphatase (1-18:0, 2-16:1), Golgi membrane, EC 3.1.3.-, 3.1.3.4
   H2O + 1,2-diacylglycerol 3-diphosphate (1-18:0, 2-16:1) => phosphate + phosphatidate (1-18:0, 2-16:1) + 2 H+  (Golgi membrane)
   Genes: LPP1
   Evidence: PMID 22345606
   Note: model.S(1640,1908) curated (PR #222)

354. PA kinase (1-18:0, 2-16:1), Golgi membrane
   phosphatidate (1-18:0, 2-16:1) + H+ + ATP <=> ADP + 1,2-diacylglycerol 3-diphosphate (1-18:0, 2-16:1)  (Golgi membrane)
   Note: model.S(1640,2936) curated (PR #222)

355. DGPP phosphatase (1-18:1, 2-16:1), Golgi membrane, EC 3.1.3.-, 3.1.3.4
   H2O + 1,2-diacylglycerol 3-diphosphate (1-18:1, 2-16:1) => phosphate + phosphatidate (1-18:1, 2-16:1) + 2 H+  (Golgi membrane)
   Genes: LPP1
   Evidence: PMID 22345606
   Note: model.S(1640,1909) curated (PR #222)

356. PA kinase (1-18:1, 2-16:1), Golgi membrane
   phosphatidate (1-18:1, 2-16:1) + H+ + ATP <=> ADP + 1,2-diacylglycerol 3-diphosphate (1-18:1, 2-16:1)  (Golgi membrane)
   Note: model.S(1640,2937) curated (PR #222)

357. DGPP phosphatase (1-16:0, 2-18:1), Golgi membrane, EC 3.1.3.-, 3.1.3.4
   H2O + 1,2-diacylglycerol 3-diphosphate (1-16:0, 2-18:1) => phosphate + phosphatidate (1-16:0, 2-18:1) + 2 H+  (Golgi membrane)
   Genes: LPP1
   Evidence: PMID 22345606
   Note: model.S(1640,1910) curated (PR #222)

358. PA kinase (1-16:0, 2-18:1), Golgi membrane
   phosphatidate (1-16:0, 2-18:1) + H+ + ATP <=> ADP + 1,2-diacylglycerol 3-diphosphate (1-16:0, 2-18:1)  (Golgi membrane)
   Note: model.S(1640,2938) curated (PR #222)

359. DGPP phosphatase (1-16:1, 2-18:1), Golgi membrane, EC 3.1.3.-, 3.1.3.4
   H2O + 1,2-diacylglycerol 3-diphosphate (1-16:1, 2-18:1) => phosphate + phosphatidate (1-16:1, 2-18:1) + 2 H+  (Golgi membrane)
   Genes: LPP1
   Evidence: PMID 22345606
   Note: model.S(1640,1911) curated (PR #222)

360. PA kinase (1-16:1, 2-18:1), Golgi membrane
   phosphatidate (1-16:1, 2-18:1) + H+ + ATP <=> ADP + 1,2-diacylglycerol 3-diphosphate (1-16:1, 2-18:1)  (Golgi membrane)
   Note: model.S(1640,2939) curated (PR #222)

361. DGPP phosphatase (1-18:0, 2-18:1), Golgi membrane, EC 3.1.3.-, 3.1.3.4
   H2O + 1,2-diacylglycerol 3-diphosphate (1-18:0, 2-18:1) => phosphate + phosphatidate (1-18:0, 2-18:1) + 2 H+  (Golgi membrane)
   Genes: LPP1
   Evidence: PMID 22345606
   Note: model.S(1640,1912) curated (PR #222)

362. PA kinase (1-18:0, 2-18:1), Golgi membrane
   phosphatidate (1-18:0, 2-18:1) + H+ + ATP <=> ADP + 1,2-diacylglycerol 3-diphosphate (1-18:0, 2-18:1)  (Golgi membrane)
   Note: model.S(1640,2940) curated (PR #222)

363. DGPP phosphatase (1-18:1, 2-18:1), Golgi membrane, EC 3.1.3.-, 3.1.3.4
   H2O + 1,2-diacylglycerol 3-diphosphate (1-18:1, 2-18:1) => phosphate + phosphatidate (1-18:1, 2-18:1) + 2 H+  (Golgi membrane)
   Genes: LPP1
   Evidence: PMID 22345606
   Note: model.S(1640,1913) curated (PR #222)

364. PA kinase (1-18:1, 2-18:1), Golgi membrane
   phosphatidate (1-18:1, 2-18:1) + H+ + ATP <=> ADP + 1,2-diacylglycerol 3-diphosphate (1-18:1, 2-18:1)  (Golgi membrane)
   Note: model.S(1640,2941) curated (PR #222)